One subsystem of 793 (emmaatlls/git_repository_emma), a genome-scale metabolic model of an organism or community that the file does not name: 21 reactions and 34 genes.
The model file names no subsystems; reactions are grouped by the subsystem or pathway that their identifiers have in BiGG, VMH, KEGG or MetaCyc, so a group may be only a fragment of its pathway.

- Betaine aldehyde + H2O + Nicotinamide adenine dinucleotide phosphate -> Glycine betaine + 2 H+ + Nicotinamide adenine dinucleotide phosphate - reduced in the cytosol. Betaine-aldehyde dehydrogenase (EC 1.2.1.8), encoded by COIDJP_01802 or COIDJP_05781. Rhea 30067, 30068; KEGG R02566; MetaNetX MNXR96238.
- Glycine betaine + H2O + O2 -> N,N-Dimethylglycine + Formaldehyde + Hydrogen peroxide in the cytosol. Glycine betaine demethylase, encoded by COIDJP_05803 and COIDJP_05804.
- N,N-Dimethylglycine + H2O + Nicotinamide adenine dinucleotide <-> Formaldehyde + H+ + Nicotinamide adenine dinucleotide - reduced + Sarcosine in the cytosol. Dimethylglycine dehydrogenase, encoded by COIDJP_05808 and COIDJP_05809.
- O2 + Sarcosine + 5,6,7,8-Tetrahydrofolate -> Glycine + Hydrogen peroxide + 5,10-Methylenetetrahydrofolate in the cytosol. Sarcosine oxidase  tetrahydrofolate dependent, encoded by COIDJP_05814 and COIDJP_05815 and COIDJP_05816 and COIDJP_05817.
- Choline sulfate + H2O -> Choline + H+ + Sulfate in the cytosol. CHOLINE-SULFATASE-RXN (EC 3.1.6.6), encoded by COIDJP_05323. Rhea 20820, 20821; KEGG R01028; MetaNetX MNXR96704.
- L-Carnitine + Nicotinamide adenine dinucleotide -> 3 dehydrocarnitine + H+ + Nicotinamide adenine dinucleotide - reduced in the cytosol. Carnitine 3 dehydrogenase, encoded by COIDJP_05792.
- 3 dehydrocarnitine + Succinyl-CoA -> 3 dehydrocarnitine coenzyme A + Succinate in the cytosol. 3 oxoacid CoA transferase  Succinyl CoA dehydrocarnitine, encoded by COIDJP_01555 and COIDJP_01556.
- Coenzyme A + 3 dehydrocarnitine coenzyme A <-> Acetyl-CoA + Glycine betaine coenzyme A in the cytosol. Glycine betaine CoA C acetyltransferase, encoded by COIDJP_01554 or COIDJP_03502 or COIDJP_05793.
- Glycine betaine coenzyme A + H2O -> Coenzyme A + Glycine betaine + H+ in the cytosol. Glycine betaine CoA thioesterase, encoded by COIDJP_05791.
- Putrescine + Pyruvate -> 4-Aminobutanal + L-Alanine in the cytosol. Putrescine Transaminase  pyruvate, encoded by COIDJP_05616.
- Gamma glutamyl gamma delta Aminovalerate acid + H2O -> 5-Aminopentanoate + L-Glutamate in the cytosol. Gamma glutamyl delta amino valeric acid hydrolase, encoded by COIDJP_00769 or COIDJP_01757.
- 1,5-Diaminopentane + ATP + L-Glutamate -> ADP + Gamma glutamyl cadaverine synthase + H+ + Phosphate in the cytosol. Gamma glutamyl cadaverine synthase, encoded by COIDJP_00391 or COIDJP_01501 or COIDJP_01759 or COIDJP_02072 or COIDJP_03868 or COIDJP_05613 or COIDJP_05615.
- Gamma glutamyl cadaverine synthase + H2O + O2 -> Gamma glutamyl delta Aminopentanal + Hydrogen peroxide + Ammonium in the cytosol. Gamma glutamyl cadaverine oxidase, encoded by COIDJP_01078 or COIDJP_01499 or COIDJP_01775 or COIDJP_02070 or COIDJP_05494.
- Gamma glutamyl delta Aminopentanal + H2O + Nicotinamide adenine dinucleotide <-> Gamma glutamyl gamma delta Aminovalerate acid + 2 H+ + Nicotinamide adenine dinucleotide - reduced in the cytosol. Gamma glutamyl delta aminovalerate dehydrogenase, encoded by COIDJP_05489.
- 1 3 Diaminopropane + ATP + L-Glutamate -> ADP + Gamma glutamyl diaminopropane + H+ + Phosphate in the cytosol. Gamma glutamyl diaminopropane synthase, encoded by COIDJP_00391 or COIDJP_01501 or COIDJP_01759 or COIDJP_02072 or COIDJP_03868 or COIDJP_05613 or COIDJP_05615.
- Gamma glutamyl diaminopropane + H2O + O2 -> Gamma glutamyl beta Aminopropion aldehyde + Hydrogen peroxide + Ammonium in the cytosol. Gamma glutamyl diaminopropane oxidase, encoded by COIDJP_01775.
- Gamma glutamyl beta Aminopropion aldehyde + H2O + Nicotinamide adenine dinucleotide <-> Gamma glutamyl gamma beta Aminopropionate + 2 H+ + Nicotinamide adenine dinucleotide - reduced in the cytosol. Gamma glutamyl beta aminopropionate dehydrogenase, encoded by COIDJP_05489.
- Gamma glutamyl gamma beta Aminopropionate + H2O -> Beta-Alanine + L-Glutamate in the cytosol. Gamma glutamyl beta aminopropionic acid hydrolase, encoded by COIDJP_00769 or COIDJP_01757.
- ATP + L-Glutamate + Spermidine -> ADP + Gamma glutamyl spermidine + H+ + Phosphate in the cytosol. Gamma glutamyl spermidine synthase, encoded by COIDJP_02072.
- Gamma glutamyl spermidine + H2O + O2 -> 1 3 Diaminopropane + Gamma-glutamyl-gamma-butyraldehyde + Hydrogen peroxide in the cytosol. Gamma glutamyl spermidine oxidase, encoded by COIDJP_01078 or COIDJP_01499 or COIDJP_01775 or COIDJP_02070 or COIDJP_05494.
- Gamma-glutamyl-gamma-butyraldehyde + H2O + Nicotinamide adenine dinucleotide <-> Gamma-glutamyl-gamma aminobutyric acid + 2 H+ + Nicotinamide adenine dinucleotide - reduced in the cytosol. Gamma glutamyl gamma aminobutyric acid dehydrogenase, encoded by COIDJP_05489.

Genes: COIDJP_01802, COIDJP_05781, COIDJP_05323, COIDJP_05792, COIDJP_05808, COIDJP_05809, COIDJP_05803, COIDJP_05804, COIDJP_00769, COIDJP_01757, COIDJP_05489, COIDJP_01078, COIDJP_01499, COIDJP_01775, COIDJP_02070, COIDJP_05494, COIDJP_00391, COIDJP_01501, COIDJP_01759, COIDJP_02072, COIDJP_03868, COIDJP_05613, COIDJP_05615, COIDJP_01554, COIDJP_03502, COIDJP_05793, COIDJP_05791, COIDJP_01555, COIDJP_01556, COIDJP_05616, COIDJP_05814, COIDJP_05815, COIDJP_05816, COIDJP_05817

Subsystem: Alternate Carbon and Nitrogen source, Amines and Polyamines Metabolism